SsalmonicidaATCC50377 (maureencarey/paradigm): Glycolysis / Gluconeogenesis
Organism: an organism or community that the file does not name
23 reactions and 27 genes.
The model file names no subsystems; reactions are grouped by the subsystem or pathway that their identifiers have in BiGG, VMH, KEGG or MetaCyc, so a group may be only a fragment of its pathway.

reaction | equation | compartment | EC | gene rule | PMID
Glucokinase/hexokinase (glc-A) | Alpha-D-glucose + ATP → ADP + Alpha-D-glucose 6 phosphate + H+ | cytosol | 2.7.1.2, 2.7.1.1 | SS50377_19147-t26_1-p1 | -
Enolase | D-Glycerate 2-phosphate → H2O + Phosphoenolpyruvate | cytosol | 4.2.1.11 | SS50377_18523-t26_1-p1 | -
Pyruvate kinase | ADP + H+ + Phosphoenolpyruvate → ATP + Pyruvate | cytosol | 2.7.1.40 | SS50377_10057-t26_1-p1 or SS50377_16865-t26_1-p1 | -
Pyruvate-ferredoxin oxidoreductase | CoA + 2 Oxidized ferredoxin + Pyruvate → Acetyl-CoA + CO2 + 2 Reduced ferredoxin + H+ | cytosol | 1.2.7.1, 1.2.7.11 | SS50377_12070-t26_1-p1 | -
Phosphoglycerate mutase | D-Glycerate 2-phosphate → 3-Phospho-D-glycerate | cytosol | 5.4.2.1, 5.4.2.11, 5.4.2.12 | SS50377_15192-t26_1-p1 or SS50377_16976-t26_1-p1 or SS50377_16997-t26_1-p1 or SS50377_18279-t26_1-p1 | -
Phosphoglycerate kinase | 3-Phospho-D-glycerate + ATP → 3-Phospho-D-glyceroyl phosphate + ADP | cytosol | 2.7.2.3 | SS50377_11033-t26_1-p1 | -
Diphosphoglyceromutase | 3-Phospho-D-glyceroyl phosphate → 2 3 Disphospho D glycerate + H+ | cytosol | 5.4.2.4 | SS50377_18279-t26_1-p1 | -
Alcohol dehydrogenase (ethanol, NADP) | Ethanol + NADP+ → Acetaldehyde + H+ + NADPH | cytosol | 1.1.1.2, 1.1.1.71 | SS50377_16291-t26_1-p1 | -
Aldose 1-epimerase | Alpha-D-glucose → D-Glucose | cytosol | 5.1.3.3 | SS50377_11927-t26_1-p1 | -
Glucokinase | ATP + D-Glucose → ADP + Beta D glucose 6 phosphate + H+ | cytosol | 2.7.1.2 | SS50377_10915-t26_1-p1 or SS50377_19147-t26_1-p1 | -
Glucose 6 phosphate isomerase | Beta D glucose 6 phosphate → D-Fructose 6-phosphate | cytosol | 5.3.1.9 | SS50377_12284-t26_1-p1 | -
Phosphofructokinase | ATP + D-Fructose 6-phosphate → ADP + D-Fructose 1,6-bisphosphate + H+ | cytosol | 2.7.1.11 | SS50377_14240-t26_1-p1 | -
Fructose-bisphosphate aldolase | D-Fructose 1,6-bisphosphate → Dihydroxyacetone phosphate + Glyceraldehyde 3-phosphate | cytosol | 4.1.2.13 | SS50377_10475-t26_1-p1 | -
Triose-phosphate isomerase | Dihydroxyacetone phosphate → Glyceraldehyde 3-phosphate | cytosol | 5.3.1.1 | SS50377_11033-t26_1-p1 or SS50377_15163-t26_1-p1 | -
Glyceraldehyde-3-phosphate dehydrogenase | Glyceraldehyde 3-phosphate + NAD+ + Phosphate → 3-Phospho-D-glyceroyl phosphate + H+ + NADH | cytosol | 1.2.1.59, 1.2.1.12 | SS50377_13392-t26_1-p1 or SS50377_13399-t26_1-p1 | -
Aldose 1-epimerase (glucose) | D-Glucose (glc__bD_c) → D-Glucose (glc__D_c) | cytosol | - | SS50377_14390-t26_1-p1 | -
Hexokinase (D-glucose:ATP) | ATP + D-Glucose → ADP + D-Glucose 6-phosphate + H+ | cytosol | 2.7.1.2, 2.7.1.1 | SS50377_10915-t26_1-p1 or SS50377_11060-t26_1-p1 or SS50377_17536-t26_1-p1 or SS50377_17772-t26_1-p1 or SS50377_19100-t26_1-p1 | -
Glucose-6-phosphate isomerase | D-Glucose 6-phosphate → D-Fructose 6-phosphate | cytosol | 5.3.1.9 | SS50377_12284-t26_1-p1 | -
Glycogen phosphorylase | Glycogen C6H10O5 + Phosphate → D-Glucose 1-phosphate | cytosol | - | SS50377_10547-t26_1-p1 or SS50377_14945-t26_1-p1 | -
Phosphoglucomutase | D-Glucose 1-phosphate → Alpha-D-glucose 6 phosphate | cytosol | 5.4.2.5, 5.4.2.2 | SS50377_10853-t26_1-p1 | -
Glycogen phosphorylase | Branching glycogen + Phosphate → D-Glucose 1-phosphate | cytosol | 2.4.1.1 | SS50377_10547-t26_1-p1 | -
Glycogen debranching enzyme (bglycogen -> glycogen) | Branching glycogen → Glycogen C6H10O5 | cytosol | 2.4.1.18 | SS50377_14945-t26_1-p1 | -
1,4-alpha-glucan branching enzyme (glycogen -> bglycogen) | Glycogen C6H10O5 → Branching glycogen | cytosol | 2.4.1.18 | SS50377_14945-t26_1-p1 | -

Genes: SS50377_10475-t26_1-p1, SS50377_10547-t26_1-p1, SS50377_14945-t26_1-p1, SS50377_14240-t26_1-p1, SS50377_10057-t26_1-p1, SS50377_16865-t26_1-p1, SS50377_11033-t26_1-p1, SS50377_15163-t26_1-p1, SS50377_12284-t26_1-p1, SS50377_19147-t26_1-p1, SS50377_18523-t26_1-p1, SS50377_13392-t26_1-p1, SS50377_13399-t26_1-p1, SS50377_10915-t26_1-p1, SS50377_11060-t26_1-p1, SS50377_17536-t26_1-p1, SS50377_17772-t26_1-p1, SS50377_19100-t26_1-p1, SS50377_15192-t26_1-p1, SS50377_16976-t26_1-p1, SS50377_16997-t26_1-p1, SS50377_18279-t26_1-p1, SS50377_16291-t26_1-p1, SS50377_12070-t26_1-p1, SS50377_11927-t26_1-p1, SS50377_10853-t26_1-p1, SS50377_14390-t26_1-p1